Benzoate degradation in Stenotrophomonas maltophilia RR 10
Subsystem of AGORA2 Stenotrophomonas maltophilia RR 10, a genome-scale metabolic model of Stenotrophomonas maltophilia RR 10, version 2.01. It holds 3 reactions and 4 genes.

1. 4-oxalocrotonate tautomerase (2HMCOXT), EC 5.3.2.6
   2-Hydroxymuconate ⇌ 4-Oxalocrotonate  (cytosol)
   Genes: STMAL_RS0105505
   MetaNetX MNXR59574

2. 1,2-dihydrodihydroxybenzoate dehydrogenase (BZDIOLDH), EC 1.3.1.25
   cis-1,2-dihydroxycyclohexa-3,5-diene-1-carboxylate + NAD+ → Catechol + CO2 + H+ + NADH  (cytosol)
   Genes: WP_019337840.1
   MetaNetX MNXR989

3. 4-carboxymuconolactone decarboxylase (CMLDC), EC 4.1.1.44
   2-Carboxy-2,5-dihydro-5-oxofuran-2-acetate + H+ → 5-Oxo-4,5-dihydrofuran-2-acetate + CO2  (cytosol)
   Genes: WP_019336605.1_B or WP_019336605.1_A
   MetaNetX MNXR228